A KEGG organism pathway
Organism: Syntrophotalea carbinolica (Prokaryotes > Bacteria > Thermodesulfobacteriota > Syntrophotalea) (part 3 of 6)
Derived from the reference map by orthology, which does not show that the pathway is active here.

Reaction sequence 39:
Step 2: Precorrin 2 <=> Sirohydrochlorin. Precorrin 2 + NAD+ <=> Sirohydrochlorin + NADH + H+ (R03947, EC 1.3.1.76). Catalysed by precorrin-2 dehydrogenase: cysG-1 (Pcar_3066).
Step 3: Sirohydrochlorin <=> Cobalt-sirohydrochlorin. Sirohydrochlorin + Cobalt ion <=> Cobalt-sirohydrochlorin + 2 H+ (R05807, EC 4.99.1.3). Catalysed by sirohydrochlorin cobaltochelatase: cbiK (Pcar_0478); sirohydrochlorin cobaltochelatase: cbiX (Pcar_2740).
Step 4: Cobalt-sirohydrochlorin <=> Cobalt-factor III. Cobalt-sirohydrochlorin + S-Adenosyl-L-methionine <=> Cobalt-factor III + S-Adenosyl-L-homocysteine (R05808, EC 2.1.1.151). Catalysed by precorrin-2/cobalt-factor-2 C20-methyltransferase: cbiL (Pcar_0476).
Step 5: Cobalt-factor III <=> Cobalt-precorrin 4. S-Adenosyl-L-methionine + Cobalt-factor III + Reduced acceptor <=> S-Adenosyl-L-homocysteine + Cobalt-precorrin 4 + Acceptor (R11580, EC 2.1.1.272). Catalysed by precorrin-3B C17-methyltransferase / cobalt-factor III methyltransferase: cbiH-2 (Pcar_0471).
Step 6: Cobalt-precorrin 4 <=> Cobalt-precorrin 5A. Cobalt-precorrin 4 + S-Adenosyl-L-methionine <=> Cobalt-precorrin 5A + S-Adenosyl-L-homocysteine (R05810, EC 2.1.1.271). Catalysed by precorrin-4/cobalt-precorrin-4 C11-methyltransferase: cbiF (Pcar_0473), Pcar_0851, Pcar_1059.
Step 7: Cobalt-precorrin 5A <=> Cobalt-precorrin 5B. Cobalt-precorrin 5A + H2O <=> Cobalt-precorrin 5B + Acetaldehyde (R07772, EC 3.7.1.12). Catalysed by cobalt-precorrin 5A hydrolase: cbiG (Pcar_0472).
Step 8: Cobalt-precorrin 5B <=> Cobalt-precorrin 6. Cobalt-precorrin 5B + S-Adenosyl-L-methionine <=> Cobalt-precorrin 6 + S-Adenosyl-L-homocysteine (R07773, EC 2.1.1.195). Catalysed by cobalt-precorrin-5B (C1)-methyltransferase: cbiD (Pcar_0475).
Step 9: Cobalt-precorrin 6 <=> Cobalt-dihydro-precorrin 6. Cobalt-precorrin 6 + NADH + H+ <=> Cobalt-dihydro-precorrin 6 + NAD+ (R05812, EC 1.3.1.106). Catalysed by precorrin-6A/cobalt-precorrin-6A reductase: cbiJ (Pcar_0470).
Step 10: Cobalt-dihydro-precorrin 6 <=> Cobalt-precorrin 7. Cobalt-dihydro-precorrin 6 + S-Adenosyl-L-methionine <=> Cobalt-precorrin 7 + S-Adenosyl-L-homocysteine + CO2 (R07774, EC 2.1.1.196). Catalysed by precorrin-6B C5,15-methyltransferase / cobalt-precorrin-6B C5,C15-methyltransferase: cbiET (Pcar_2739).
Step 11: Cobalt-precorrin 7 <=> Cobalt-precorrin 8. Cobalt-precorrin 7 + S-Adenosyl-L-methionine <=> Cobalt-precorrin 8 + S-Adenosyl-L-homocysteine (R07775, EC 2.1.1.289). Catalysed by precorrin-6B C5,15-methyltransferase / cobalt-precorrin-6B C5,C15-methyltransferase: cbiET; cobalt-precorrin-7 (C5)-methyltransferase: cbiE (Pcar_0474).
Step 12: Cobalt-precorrin 8 <=> Cobyrinate (R05814, EC 5.4.99.60). Catalysed by precorrin-8X/cobalt-precorrin-8 methylmutase: cbiC (Pcar_0480).
Step 13: Cobyrinate <=> Cob(II)yrinate a,c diamide. Cobyrinate + 2 L-Glutamine + 2 ATP + 2 H2O <=> Cob(II)yrinate a,c diamide + 2 L-Glutamate + 2 ADP + 2 Orthophosphate (R05815, EC 6.3.5.11). Catalysed by cobyrinic acid a,c-diamide synthase: cbiA (Pcar_0481).

Reaction sequence 40 (genes listed for only part of it):
Step 1: GTP <=> Formamidopyrimidine nucleoside triphosphate. GTP + H2O <=> Formamidopyrimidine nucleoside triphosphate (R00428, EC 3.5.4.16). Catalysed by GTP cyclohydrolase IB: Pcar_0556, folE (Pcar_2981).
Step 2: Formamidopyrimidine nucleoside triphosphate <=> 2,5-Diaminopyrimidine nucleoside triphosphate. Formamidopyrimidine nucleoside triphosphate + H2O <=> 2,5-Diaminopyrimidine nucleoside triphosphate + Formate (R05046, EC 3.5.4.16). Catalysed by GTP cyclohydrolase IB: Pcar_0556, folE.
Step 3: 2,5-Diaminopyrimidine nucleoside triphosphate <=> 2,5-Diamino-6-(5'-triphosphoryl-3',4'-trihydroxy-2'-oxopentyl)-amino-4-oxopyrimidine (R05048, EC 3.5.4.16). Catalysed by GTP cyclohydrolase IB: Pcar_0556, folE.
Step 4: 2,5-Diamino-6-(5'-triphosphoryl-3',4'-trihydroxy-2'-oxopentyl)-amino-4-oxopyrimidine <=> 7,8-Dihydroneopterin 3'-triphosphate. 7,8-Dihydroneopterin 3'-triphosphate + H2O <=> 2,5-Diamino-6-(5'-triphosphoryl-3',4'-trihydroxy-2'-oxopentyl)-amino-4-oxopyrimidine (R04639, EC 3.5.4.16). Catalysed by GTP cyclohydrolase IB: Pcar_0556, folE.
Step 5: 7,8-Dihydroneopterin 3'-triphosphate <=> Dihydroneopterin phosphate. Reaction R04638. No gene is listed for this step.
Step 6: Dihydroneopterin phosphate <=> 7,8-Dihydroneopterin. Reaction R04621. No gene is listed for this step.
  Alternative to steps 5-6: 7,8-Dihydroneopterin 3'-triphosphate <=> 7,8-Dihydroneopterin. 7,8-Dihydroneopterin 3'-triphosphate + 3 H2O <=> 7,8-Dihydroneopterin + 3 Orthophosphate (R04620, EC 3.1.3.1). Catalysed by alkaline phosphatase: Pcar_0512.
Step 7: 7,8-Dihydroneopterin <=> 6-(Hydroxymethyl)-7,8-dihydropterin. Reaction R03504. No gene is listed for this step.
Step 8: 6-(Hydroxymethyl)-7,8-dihydropterin <=> 6-Hydroxymethyl-7,8-dihydropterin diphosphate. ATP + 6-(Hydroxymethyl)-7,8-dihydropterin <=> AMP + 6-Hydroxymethyl-7,8-dihydropterin diphosphate (R03503, EC 2.7.6.3). Catalysed by 2-amino-4-hydroxy-6-hydroxymethyldihydropteridine diphosphokinase: folK (Pcar_0250).
Step 9: From the product of step 7: 6-(Hydroxymethyl)-7,8-dihydropterin <=> Dihydropteroate. 6-(Hydroxymethyl)-7,8-dihydropterin + 4-Aminobenzoate <=> Dihydropteroate + H2O (R03066, EC 2.5.1.15). Catalysed by dihydropteroate synthase: folP (Pcar_0998).
Step 10: From the product of step 8: 6-Hydroxymethyl-7,8-dihydropterin diphosphate <=> Dihydropteroate. 6-Hydroxymethyl-7,8-dihydropterin diphosphate + 4-Aminobenzoate <=> Diphosphate + Dihydropteroate (R03067, EC 2.5.1.15). Catalysed by dihydropteroate synthase: folP.
Step 11: Dihydropteroate <=> Dihydrofolate. ATP + Dihydropteroate + L-Glutamate <=> ADP + Orthophosphate + Dihydrofolate (R02237, EC 6.3.2.12, 6.3.2.17). Catalysed by dihydrofolate synthase / folylpolyglutamate synthase: folC (Pcar_0738).
Step 12: Dihydrofolate <=> Tetrahydrofolate. Tetrahydrofolate + NAD+ <=> Dihydrofolate + NADH + H+ (R00936, EC 1.5.1.3). Catalysed by dihydrofolate reductase: folA (Pcar_2754). Alternatively: Tetrahydrofolate + NADP+ <=> Dihydrofolate + NADPH + H+ (R00939, EC 1.5.1.3). Catalysed by dihydrofolate reductase: folA.

Reaction sequence 41 (genes listed for only part of it):
Step 1: 5-Phospho-alpha-D-ribose 1-diphosphate + L-Glutamine <=> 5-Phosphoribosylamine. 5-Phosphoribosylamine + Diphosphate + L-Glutamate <=> L-Glutamine + 5-Phospho-alpha-D-ribose 1-diphosphate + H2O (R01072, EC 2.4.2.14). Catalysed by amidophosphoribosyltransferase: purF (Pcar_1326).
Step 2: 5-Phosphoribosylamine <=> 5'-Phosphoribosylglycinamide. ATP + 5-Phosphoribosylamine + Glycine <=> ADP + Orthophosphate + 5'-Phosphoribosylglycinamide (R04144, EC 6.3.4.13). Catalysed by phosphoribosylamine---glycine ligase: purD (Pcar_2231).
Step 3: 5'-Phosphoribosylglycinamide <=> 5'-Phosphoribosyl-N-formylglycinamide. 10-Formyltetrahydrofolate + 5'-Phosphoribosylglycinamide <=> Tetrahydrofolate + 5'-Phosphoribosyl-N-formylglycinamide (R04325, EC 2.1.2.2). Catalysed by phosphoribosylglycinamide formyltransferase 1: purN (Pcar_1292). Alternatively: Formate + ATP + 5'-Phosphoribosylglycinamide <=> ADP + Orthophosphate + 5'-Phosphoribosyl-N-formylglycinamide (R06974, EC 6.3.1.21). Catalysed by phosphoribosylglycinamide formyltransferase 2: purT (Pcar_1053).
Step 4: 5'-Phosphoribosyl-N-formylglycinamide <=> 2-(Formamido)-N1-(5'-phosphoribosyl)acetamidine. ATP + 5'-Phosphoribosyl-N-formylglycinamide + L-Glutamine + H2O <=> ADP + Orthophosphate + 2-(Formamido)-N1-(5'-phosphoribosyl)acetamidine + L-Glutamate (R04463, EC 6.3.5.3). Catalysed by phosphoribosylformylglycinamidine synthase subunit PurQ / glutaminase: purQ (Pcar_1327); phosphoribosylformylglycinamidine synthase subunit PurSL: purSL (Pcar_1328).
Step 5: 2-(Formamido)-N1-(5'-phosphoribosyl)acetamidine <=> Aminoimidazole ribotide. ATP + 2-(Formamido)-N1-(5'-phosphoribosyl)acetamidine <=> ADP + Orthophosphate + Aminoimidazole ribotide (R04208, EC 6.3.3.1). Catalysed by phosphoribosylformylglycinamidine cyclo-ligase: purM (Pcar_1293).
Step 6: Aminoimidazole ribotide <=> 5-Carboxyamino-1-(5-phospho-D-ribosyl)imidazole. Reaction R07404. No gene is listed for this step.
Step 7: 5-Carboxyamino-1-(5-phospho-D-ribosyl)imidazole <=> 1-(5-Phospho-D-ribosyl)-5-amino-4-imidazolecarboxylate (R07405, EC 5.4.99.18). Catalysed by 5-(carboxyamino)imidazole ribonucleotide mutase: purE-1 (Pcar_1033), purE-2 (Pcar_2230).
Step 8: 1-(5-Phospho-D-ribosyl)-5-amino-4-imidazolecarboxylate <=> 1-(5'-Phosphoribosyl)-5-amino-4-(N-succinocarboxamide)-imidazole. ATP + 1-(5-Phospho-D-ribosyl)-5-amino-4-imidazolecarboxylate + L-Aspartate <=> ADP + Orthophosphate + 1-(5'-Phosphoribosyl)-5-amino-4-(N-succinocarboxamide)-imidazole (R04591, EC 6.3.2.6). Catalysed by phosphoribosylaminoimidazole-succinocarboxamide synthase: purC (Pcar_1051).
Step 9: 1-(5'-Phosphoribosyl)-5-amino-4-(N-succinocarboxamide)-imidazole <=> 1-(5'-Phosphoribosyl)-5-amino-4-imidazolecarboxamide. 1-(5'-Phosphoribosyl)-5-amino-4-(N-succinocarboxamide)-imidazole <=> Fumarate + 1-(5'-Phosphoribosyl)-5-amino-4-imidazolecarboxamide (R04559, EC 4.3.2.2). Catalysed by adenylosuccinate lyase: purB.
Step 10: 1-(5'-Phosphoribosyl)-5-amino-4-imidazolecarboxamide <=> 1-(5'-Phosphoribosyl)-5-formamido-4-imidazolecarboxamide. 10-Formyltetrahydrofolate + 1-(5'-Phosphoribosyl)-5-amino-4-imidazolecarboxamide <=> Tetrahydrofolate + 1-(5'-Phosphoribosyl)-5-formamido-4-imidazolecarboxamide (R04560, EC 2.1.2.3). Catalysed by phosphoribosylaminoimidazolecarboxamide formyltransferase / IMP cyclohydrolase: purH (Pcar_2232).
Step 11: 1-(5'-Phosphoribosyl)-5-formamido-4-imidazolecarboxamide <=> IMP. IMP + H2O <=> 1-(5'-Phosphoribosyl)-5-formamido-4-imidazolecarboxamide (R01127, EC 3.5.4.10). Catalysed by phosphoribosylaminoimidazolecarboxamide formyltransferase / IMP cyclohydrolase: purH.

Reaction sequence 42 (genes listed for only part of it):
Step 1: 5-Phospho-alpha-D-ribose 1-diphosphate <=> 1-(5-Phospho-D-ribosyl)-ATP. 1-(5-Phospho-D-ribosyl)-ATP + Diphosphate <=> ATP + 5-Phospho-alpha-D-ribose 1-diphosphate (R01071, EC 2.4.2.17). Catalysed by ATP phosphoribosyltransferase: hisGS (Pcar_2689); ATP phosphoribosyltransferase regulatory subunit: hisZ (Pcar_0202).
Step 2: 1-(5-Phospho-D-ribosyl)-ATP <=> Phosphoribosyl-AMP. 1-(5-Phospho-D-ribosyl)-ATP + H2O <=> Phosphoribosyl-AMP + Diphosphate (R04035, EC 3.6.1.31). Catalysed by phosphoribosyl-AMP cyclohydrolase / phosphoribosyl-ATP pyrophosphohydrolase: hisIE (Pcar_2683).
Step 3: Phosphoribosyl-AMP <=> 5-(5-Phospho-D-ribosylaminoformimino)-1-(5-phosphoribosyl)-imidazole-4-carboxamide. Phosphoribosyl-AMP + H2O <=> 5-(5-Phospho-D-ribosylaminoformimino)-1-(5-phosphoribosyl)-imidazole-4-carboxamide (R04037, EC 3.5.4.19). Catalysed by phosphoribosyl-AMP cyclohydrolase: hisI (Pcar_2024); phosphoribosyl-AMP cyclohydrolase / phosphoribosyl-ATP pyrophosphohydrolase: hisIE.
Step 4: 5-(5-Phospho-D-ribosylaminoformimino)-1-(5-phosphoribosyl)-imidazole-4-carboxamide <=> N-(5'-Phospho-D-1'-ribulosylformimino)-5-amino-1-(5''-phospho-D-ribosyl)-4-imidazolecarboxamide (R04640, EC 5.3.1.16). Catalysed by phosphoribosylformimino-5-aminoimidazole carboxamide ribotide isomerase: hisA (Pcar_2685).
Step 5: N-(5'-Phospho-D-1'-ribulosylformimino)-5-amino-1-(5''-phospho-D-ribosyl)-4-imidazolecarboxamide <=> D-erythro-1-(Imidazol-4-yl)glycerol 3-phosphate. N-(5'-Phospho-D-1'-ribulosylformimino)-5-amino-1-(5''-phospho-D-ribosyl)-4-imidazolecarboxamide + L-Glutamine <=> D-erythro-1-(Imidazol-4-yl)glycerol 3-phosphate + 1-(5'-Phosphoribosyl)-5-amino-4-imidazolecarboxamide + L-Glutamate (R04558, EC 4.3.2.10). Catalysed by imidazole glycerol-phosphate synthase subunit HisF: hisF (Pcar_2684); imidazole glycerol-phosphate synthase subunit HisH: hisH (Pcar_2686).
Step 6: D-erythro-1-(Imidazol-4-yl)glycerol 3-phosphate <=> 3-(Imidazol-4-yl)-2-oxopropyl phosphate. D-erythro-1-(Imidazol-4-yl)glycerol 3-phosphate <=> 3-(Imidazol-4-yl)-2-oxopropyl phosphate + H2O (R03457, EC 4.2.1.19). Catalysed by imidazoleglycerol-phosphate dehydratase: hisB (Pcar_2687).
Step 7: 3-(Imidazol-4-yl)-2-oxopropyl phosphate <=> L-Histidinol phosphate. L-Histidinol phosphate + 2-Oxoglutarate <=> 3-(Imidazol-4-yl)-2-oxopropyl phosphate + L-Glutamate (R03243, EC 2.6.1.9). Catalysed by histidinol-phosphate aminotransferase: hisC (Pcar_0321).
Step 8: L-Histidinol phosphate <=> L-Histidinol. Reaction R03013. No gene is listed for this step.
Step 9: L-Histidinol <=> L-Histidinal. L-Histidinol + NAD+ <=> L-Histidinal + NADH + H+ (R03012, EC 1.1.1.23). Catalysed by histidinol dehydrogenase: hisD (Pcar_2688).
Step 10: L-Histidinal <=> L-Histidine. L-Histidinal + H2O + NAD+ <=> L-Histidine + NADH + H+ (R01163, EC 1.1.1.23). Catalysed by histidinol dehydrogenase: hisD.

Reaction sequence 43 (genes listed for only part of it):
Step 1: L-Aspartate <=> 4-Phospho-L-aspartate. Reaction R00480 (Pcar_1006), as in step 1 of reaction sequence 9.
Step 2: 4-Phospho-L-aspartate <=> L-Aspartate 4-semialdehyde. Reaction R02291 (asd), as in step 2 of reaction sequence 9.
Step 3: L-Aspartate 4-semialdehyde <=> L-Homoserine. Reaction R01773 (hom), as in step 3 of reaction sequence 14. Alternatively: Reaction R01775 (hom), as in step 3 of reaction sequence 14.
Step 4: L-Homoserine <=> O-Succinyl-L-homoserine. Succinyl-CoA + L-Homoserine <=> CoA + O-Succinyl-L-homoserine (R01777, EC 2.3.1.46). Catalysed by homoserine O-acetyltransferase/O-succinyltransferase: metX (Pcar_0422).
Step 5: O-Succinyl-L-homoserine <=> L-Cystathionine. Reaction R03260. No gene is listed for this step.
Step 6: From the product of step 3: L-Homoserine <=> O-Phospho-L-homoserine. Reaction R01771 (Pcar_0939), as in step 4 of reaction sequence 14.
Step 7: O-Phospho-L-homoserine <=> L-Cystathionine. Reaction R13363. No gene is listed for this step.
Step 8: L-Cystathionine <=> L-Homocysteine. L-Cystathionine + H2O <=> L-Homocysteine + Ammonia + Pyruvate (R01286, EC 4.4.1.13). Catalysed by cysteine-S-conjugate beta-lyase: Pcar_3031.
Step 9: L-Homocysteine <=> L-Methionine. 5-Methyltetrahydrofolate + L-Homocysteine <=> Tetrahydrofolate + L-Methionine (R00946, EC 2.1.1.13). Catalysed by 5-methyltetrahydrofolate--homocysteine methyltransferase: metH (Pcar_2722); methionine synthase / methylenetetrahydrofolate reductase (NADH): metF-2 (Pcar_0238). Alternatively: 5-Methyltetrahydropteroyltri-L-glutamate + L-Homocysteine <=> Tetrahydropteroyltri-L-glutamate + L-Methionine (R04405, EC 2.1.1.14). Catalysed by 5-methyltetrahydropteroyltriglutamate--homocysteine methyltransferase: metE (Pcar_0442).

Reaction sequence 44 (genes listed for only part of it):
Step 1: L-Glutamate <=> L-Glutamyl-tRNA(Glu). tRNA(Glu) + L-Glutamate + ATP <=> L-Glutamyl-tRNA(Glu) + Diphosphate + AMP (R05578, EC 6.1.1.17). Catalysed by glutamyl-tRNA synthetase: gltX (Pcar_1650).
Step 2: L-Glutamyl-tRNA(Glu) <=> (S)-4-Amino-5-oxopentanoate. L-Glutamyl-tRNA(Glu) + NADPH + H+ <=> (S)-4-Amino-5-oxopentanoate + tRNA(Glu) + NADP+ (R04109, EC 1.2.1.70). Catalysed by glutamyl-tRNA reductase: hemA (Pcar_3064).
Step 3: (S)-4-Amino-5-oxopentanoate <=> 5-Aminolevulinate. 5-Aminolevulinate <=> (S)-4-Amino-5-oxopentanoate (R02272, EC 5.4.3.8). Catalysed by glutamate-1-semialdehyde 2,1-aminomutase: hemL (Pcar_0266).
Step 4: 5-Aminolevulinate <=> Porphobilinogen. 2 5-Aminolevulinate <=> Porphobilinogen + 2 H2O (R00036, EC 4.2.1.24). Catalysed by porphobilinogen synthase: hemB (Pcar_3061).
Step 5: Porphobilinogen <=> Hydroxymethylbilane. 4 Porphobilinogen + H2O <=> Hydroxymethylbilane + 4 Ammonia (R00084, EC 2.5.1.61). Catalysed by hydroxymethylbilane synthase: hemC (Pcar_3063).
Step 6: Hydroxymethylbilane <=> Uroporphyrinogen III. Hydroxymethylbilane <=> Uroporphyrinogen III + H2O (R03165, EC 4.2.1.75). Catalysed by uroporphyrinogen III methyltransferase / synthase: hemD.
Step 7: Uroporphyrinogen III <=> Coproporphyrinogen III. Uroporphyrinogen III <=> Coproporphyrinogen III + 4 CO2 (R03197, EC 4.1.1.37). Catalysed by uroporphyrinogen decarboxylase: hemE (Pcar_0769).
Step 8: Coproporphyrinogen III <=> Protoporphyrinogen IX. Reaction R03220 or R06895. No gene is listed for this step.
Step 9: Protoporphyrinogen IX <=> Protoporphyrin. Protoporphyrinogen IX + 3 Oxygen <=> Protoporphyrin + 3 Hydrogen peroxide (R03222, EC 1.3.3.4). Catalysed by protoporphyrinogen/coproporphyrinogen III oxidase: hemY (Pcar_0772).
Step 10: Protoporphyrin <=> Heme. Protoporphyrin + Fe2+ <=> Heme + 2 H+ (R00310, EC 4.98.1.1). Catalysed by protoporphyrin/coproporphyrin ferrochelatase: hemH (Pcar_0770).

Reaction sequence 45 (genes listed for only part of it):
Step 1: GTP <=> 2,5-Diamino-6-(5-phospho-D-ribosylamino)pyrimidin-4(3H)-one. GTP + 4 H2O <=> Formate + 2,5-Diamino-6-(5-phospho-D-ribosylamino)pyrimidin-4(3H)-one + 2 Orthophosphate (R00425, EC 3.5.4.25). Catalysed by 3,4-dihydroxy 2-butanone 4-phosphate synthase / GTP cyclohydrolase II: ribA (Pcar_1447).
Step 2: 2,5-Diamino-6-(5-phospho-D-ribosylamino)pyrimidin-4(3H)-one <=> 5-Amino-6-(5'-phosphoribosylamino)uracil. 2,5-Diamino-6-(5-phospho-D-ribosylamino)pyrimidin-4(3H)-one + H2O <=> 5-Amino-6-(5'-phosphoribosylamino)uracil + Ammonia (R03459, EC 3.5.4.26). Catalysed by diaminohydroxyphosphoribosylaminopyrimidine deaminase / 5-amino-6-(5-phosphoribosylamino)uracil reductase: ribD (Pcar_1445).
Step 3: 5-Amino-6-(5'-phosphoribosylamino)uracil <=> 5-Amino-6-(5'-phospho-D-ribitylamino)uracil. 5-Amino-6-(5'-phospho-D-ribitylamino)uracil + NADP+ <=> 5-Amino-6-(5'-phosphoribosylamino)uracil + NADPH + H+ (R03458, EC 1.1.1.193). Catalysed by diaminohydroxyphosphoribosylaminopyrimidine deaminase / 5-amino-6-(5-phosphoribosylamino)uracil reductase: ribD.
Step 4: 5-Amino-6-(5'-phospho-D-ribitylamino)uracil <=> 5-Amino-6-(1-D-ribitylamino)uracil. Reaction R07280. No gene is listed for this step.
Step 5: New starting compound: D-Ribulose 5-phosphate <=> L-3,4-Dihydroxybutan-2-one 4-phosphate. D-Ribulose 5-phosphate <=> L-3,4-Dihydroxybutan-2-one 4-phosphate + Formate (R07281, EC 4.1.99.12). Catalysed by 3,4-dihydroxy 2-butanone 4-phosphate synthase: ribB (Pcar_0884); 3,4-dihydroxy 2-butanone 4-phosphate synthase / GTP cyclohydrolase II: ribA.
Step 6: 5-Amino-6-(1-D-ribitylamino)uracil + L-3,4-Dihydroxybutan-2-one 4-phosphate <=> 6,7-Dimethyl-8-(D-ribityl)lumazine. 5-Amino-6-(1-D-ribitylamino)uracil + L-3,4-Dihydroxybutan-2-one 4-phosphate <=> 6,7-Dimethyl-8-(D-ribityl)lumazine + 2 H2O + Orthophosphate (R04457, EC 2.5.1.78). Catalysed by 6,7-dimethyl-8-ribityllumazine synthase: ribH (Pcar_1448).
Step 7: 6,7-Dimethyl-8-(D-ribityl)lumazine <=> Riboflavin. 2 6,7-Dimethyl-8-(D-ribityl)lumazine <=> Riboflavin + 5-Amino-6-(1-D-ribitylamino)uracil (R00066, EC 2.5.1.9). Catalysed by riboflavin synthase: ribE (Pcar_1446).
Step 8: Riboflavin <=> FMN. ATP + Riboflavin <=> ADP + FMN (R00549, EC 2.7.1.26). Catalysed by riboflavin kinase / FMN adenylyltransferase: ribF (Pcar_2151).
Step 9: FMN <=> FAD. ATP + FMN <=> Diphosphate + FAD (R00161, EC 2.7.7.2). Catalysed by riboflavin kinase / FMN adenylyltransferase: ribF.

Reaction sequence 46:
Step 1: ADP <=> dADP. dADP + Thioredoxin disulfide + H2O <=> Thioredoxin + ADP (R02017, EC 1.17.4.1). Catalysed by ribonucleoside-diphosphate reductase alpha chain: nrdJ (Pcar_1852).
Step 2: dADP <=> dATP. ATP + dADP <=> ADP + dATP (R01137, EC 2.7.4.6). Catalysed by nucleoside-diphosphate kinase: ndk.
Step 3: New starting compound: GDP <=> dGDP. dGDP + Thioredoxin disulfide + H2O <=> GDP + Thioredoxin (R02019, EC 1.17.4.1). Catalysed by ribonucleoside-diphosphate reductase alpha chain: nrdJ.
Step 4: dGDP <=> dGTP. ATP + dGDP <=> ADP + dGTP (R01857, EC 2.7.4.6). Catalysed by nucleoside-diphosphate kinase: ndk.
Step 5: New starting compound: CDP <=> dCDP. dCDP + Thioredoxin disulfide + H2O <=> Thioredoxin + CDP (R02024, EC 1.17.4.1). Catalysed by ribonucleoside-diphosphate reductase alpha chain: nrdJ.
Step 6: dCDP <=> dCTP. ATP + dCDP <=> ADP + dCTP (R02326, EC 2.7.4.6). Catalysed by nucleoside-diphosphate kinase: ndk.
Step 7: New starting compound: UDP <=> dUDP. dUDP + Thioredoxin disulfide + H2O <=> Thioredoxin + UDP (R02018, EC 1.17.4.1). Catalysed by ribonucleoside-diphosphate reductase alpha chain: nrdJ.
Step 8: dUDP <=> dUTP. ATP + dUDP <=> ADP + dUTP (R02331, EC 2.7.4.6). Catalysed by nucleoside-diphosphate kinase: ndk.

Reaction sequence 47 (genes listed for only part of it):
Step 1: UDP-N-acetyl-alpha-D-glucosamine <=> UDP-3-O-(3-hydroxytetradecanoyl)-N-acetylglucosamine. (3R)-3-Hydroxytetradecanoyl-[acyl-carrier protein] + UDP-N-acetyl-alpha-D-glucosamine <=> Acyl-carrier protein + UDP-3-O-(3-hydroxytetradecanoyl)-N-acetylglucosamine (R04567, EC 2.3.1.129). Catalysed by UDP-N-acetylglucosamine acyltransferase: lpxA-1 (Pcar_1255), lpxA-2 (Pcar_1495).
Step 2: UDP-3-O-(3-hydroxytetradecanoyl)-N-acetylglucosamine <=> UDP-3-O-(3-hydroxytetradecanoyl)-D-glucosamine. UDP-3-O-(3-hydroxytetradecanoyl)-N-acetylglucosamine + H2O <=> UDP-3-O-(3-hydroxytetradecanoyl)-D-glucosamine + Acetate (R04587, EC 3.5.1.108). Catalysed by UDP-3-O-[3-hydroxymyristoyl] N-acetylglucosamine deacetylase: lpxC (Pcar_2343).
Step 3: UDP-3-O-(3-hydroxytetradecanoyl)-D-glucosamine <=> UDP-2,3-bis(3-hydroxytetradecanoyl)glucosamine. UDP-3-O-(3-hydroxytetradecanoyl)-D-glucosamine + (3R)-3-Hydroxytetradecanoyl-[acyl-carrier protein] <=> UDP-2,3-bis(3-hydroxytetradecanoyl)glucosamine + Acyl-carrier protein (R04550, EC 2.3.1.191). Catalysed by UDP-3-O-[3-hydroxymyristoyl] glucosamine N-acyltransferase: lpxD (Pcar_1253).
Step 4: UDP-2,3-bis(3-hydroxytetradecanoyl)glucosamine <=> Lipid X. UDP-2,3-bis(3-hydroxytetradecanoyl)glucosamine + H2O <=> UMP + Lipid X (R04549, EC 3.6.1.54). Catalysed by UDP-2,3-diacylglucosamine hydrolase: lpxH (Pcar_1978).
Step 5: UDP-2,3-bis(3-hydroxytetradecanoyl)glucosamine + Lipid X <=> Lipid A disaccharide. UDP-2,3-bis(3-hydroxytetradecanoyl)glucosamine + Lipid X <=> UDP + Lipid A disaccharide (R04606, EC 2.4.1.182). Catalysed by lipid-A-disaccharide synthase: lpxB (Pcar_1258).
Step 6: Lipid A disaccharide <=> 2,3,2'3'-Tetrakis(3-hydroxytetradecanoyl)-D-glucosaminyl-1,6-beta-D-glucosamine 1,4'-bisphosphate. ATP + Lipid A disaccharide <=> ADP + 2,3,2'3'-Tetrakis(3-hydroxytetradecanoyl)-D-glucosaminyl-1,6-beta-D-glucosamine 1,4'-bisphosphate (R04657, EC 2.7.1.130). Catalysed by tetraacyldisaccharide 4'-kinase: lpxK (Pcar_1261).
Step 7: 2,3,2'3'-Tetrakis(3-hydroxytetradecanoyl)-D-glucosaminyl-1,6-beta-D-glucosamine 1,4'-bisphosphate <=> 3-Deoxy-D-manno-octulosonyl-lipid IV(A). 2,3,2'3'-Tetrakis(3-hydroxytetradecanoyl)-D-glucosaminyl-1,6-beta-D-glucosamine 1,4'-bisphosphate + CMP-3-deoxy-D-manno-octulosonate <=> 3-Deoxy-D-manno-octulosonyl-lipid IV(A) + CMP (R04658, EC 2.4.99.12). Catalysed by 3-deoxy-D-manno-octulosonic-acid transferase: kdtA (Pcar_1260).
Step 8: 3-Deoxy-D-manno-octulosonyl-lipid IV(A) <=> KDO2-lipid IVA. 3-Deoxy-D-manno-octulosonyl-lipid IV(A) + CMP-3-deoxy-D-manno-octulosonate <=> KDO2-lipid IVA + CMP (R05074, EC 2.4.99.13). Catalysed by 3-deoxy-D-manno-octulosonic-acid transferase: kdtA.
Step 9: KDO2-lipid IVA <=> Lauroyl-KDO2-lipid IV(A). Reaction R05146. No gene is listed for this step.
Step 10: Lauroyl-KDO2-lipid IV(A) <=> KDO2-lipid A. Reaction R05075. No gene is listed for this step.

Reaction sequence 48 (genes listed for only part of it):
Step 1: D-Glyceraldehyde 3-phosphate + Pyruvate <=> 1-Deoxy-D-xylulose 5-phosphate. Pyruvate + D-Glyceraldehyde 3-phosphate <=> 1-Deoxy-D-xylulose 5-phosphate + CO2 (R05636, EC 2.2.1.7). Catalysed by 1-deoxy-D-xylulose-5-phosphate synthase: dxs (Pcar_1667).
Step 2: 1-Deoxy-D-xylulose 5-phosphate <=> 2-C-Methyl-D-erythritol 4-phosphate. 2-C-Methyl-D-erythritol 4-phosphate + NADP+ <=> 1-Deoxy-D-xylulose 5-phosphate + NADPH + H+ (R05688, EC 1.1.1.267). Catalysed by 1-deoxy-D-xylulose-5-phosphate reductoisomerase: dxr (Pcar_1915).
Step 3: 2-C-Methyl-D-erythritol 4-phosphate <=> 4-(Cytidine 5'-diphospho)-2-C-methyl-D-erythritol. 2-C-Methyl-D-erythritol 4-phosphate + CTP <=> 4-(Cytidine 5'-diphospho)-2-C-methyl-D-erythritol + Diphosphate (R05633, EC 2.7.7.60). Catalysed by 2-C-methyl-D-erythritol 4-phosphate cytidylyltransferase: ispD (Pcar_0103).
Step 4: 4-(Cytidine 5'-diphospho)-2-C-methyl-D-erythritol <=> 2-Phospho-4-(cytidine 5'-diphospho)-2-C-methyl-D-erythritol. 4-(Cytidine 5'-diphospho)-2-C-methyl-D-erythritol + ATP <=> 2-Phospho-4-(cytidine 5'-diphospho)-2-C-methyl-D-erythritol + ADP (R05634, EC 2.7.1.148). Catalysed by 4-diphosphocytidyl-2-C-methyl-D-erythritol kinase: ispE (Pcar_2005).
Step 5: 2-Phospho-4-(cytidine 5'-diphospho)-2-C-methyl-D-erythritol <=> 2-C-Methyl-D-erythritol 2,4-cyclodiphosphate. 2-Phospho-4-(cytidine 5'-diphospho)-2-C-methyl-D-erythritol <=> 2-C-Methyl-D-erythritol 2,4-cyclodiphosphate + CMP (R05637, EC 4.6.1.12). Catalysed by 2-C-methyl-D-erythritol 2,4-cyclodiphosphate synthase: ispF (Pcar_0102).
Step 6: 2-C-Methyl-D-erythritol 2,4-cyclodiphosphate <=> 1-Hydroxy-2-methyl-2-butenyl 4-diphosphate. 2-C-Methyl-D-erythritol 2,4-cyclodiphosphate + 2 Reduced ferredoxin <=> 1-Hydroxy-2-methyl-2-butenyl 4-diphosphate + H2O + 2 Oxidized ferredoxin (R08689, EC 1.17.7.1). Catalysed by (E)-4-hydroxy-3-methylbut-2-enyl-diphosphate synthase: ispG (Pcar_2368). Alternatively: 1-Hydroxy-2-methyl-2-butenyl 4-diphosphate + H2O + Oxidized flavodoxin <=> 2-C-Methyl-D-erythritol 2,4-cyclodiphosphate + Reduced flavodoxin (R10859, EC 1.17.7.3). Catalysed by (E)-4-hydroxy-3-methylbut-2-enyl-diphosphate synthase: ispG.
Step 7: 1-Hydroxy-2-methyl-2-butenyl 4-diphosphate <=> Isopentenyl diphosphate. 1-Hydroxy-2-methyl-2-butenyl 4-diphosphate + 2 Reduced ferredoxin + 2 H+ <=> Isopentenyl diphosphate + 2 Oxidized ferredoxin + H2O (R05884, EC 1.17.7.4). Catalysed by 4-hydroxy-3-methylbut-2-en-1-yl diphosphate reductase: ispH (Pcar_1883).
Step 8: Isopentenyl diphosphate <=> Dimethylallyl diphosphate. Reaction R01123. No gene is listed for this step.

Reaction sequence 49 (genes listed for only part of it):
Step 1: L-Glutamyl-tRNA(Glu) <=> (S)-4-Amino-5-oxopentanoate. Reaction R04109 (hemA), as in step 2 of reaction sequence 44.
Step 2: (S)-4-Amino-5-oxopentanoate <=> 5-Aminolevulinate. Reaction R02272 (hemL), as in step 3 of reaction sequence 44.
Step 3: 5-Aminolevulinate <=> Porphobilinogen. Reaction R00036 (hemB), as in step 4 of reaction sequence 44.
Step 4: Porphobilinogen <=> Hydroxymethylbilane. Reaction R00084 (hemC), as in step 5 of reaction sequence 44.
Step 5: Hydroxymethylbilane <=> Uroporphyrinogen III. Reaction R03165 (hemD), as in step 6 of reaction sequence 44.
Step 6: Uroporphyrinogen III <=> Coproporphyrinogen III. Reaction R03197 (hemE), as in step 7 of reaction sequence 44.
Step 7: Coproporphyrinogen III <=> Coproporphyrin III. Coproporphyrinogen III + 3 Oxygen <=> Coproporphyrin III + 3 Hydrogen peroxide (R04178, EC 1.3.3.15). Catalysed by protoporphyrinogen/coproporphyrinogen III oxidase: hemY.
Step 8: Coproporphyrin III <=> Fe-coproporphyrin III. Fe-coproporphyrin III + 2 H+ <=> Coproporphyrin III + Fe2+ (R11329, EC 4.99.1.9). Catalysed by protoporphyrin/coproporphyrin ferrochelatase: hemH.
Step 9: Fe-coproporphyrin III <=> Heme. Reaction R11522. No gene is listed for this step.

Reaction sequence 50 (genes listed for only part of it):
Step 1: Uroporphyrinogen III <=> Precorrin 2. Reaction R03194 (hemD), as in step 1 of reaction sequence 39.
Step 2: Precorrin 2 <=> Precorrin 3A. S-Adenosyl-L-methionine + Precorrin 2 <=> S-Adenosyl-L-homocysteine + Precorrin 3A + H+ (R03948, EC 2.1.1.130). Catalysed by precorrin-2/cobalt-factor-2 C20-methyltransferase: cbiL.
Step 3: Precorrin 3A <=> Precorrin 3B. Reaction R05217. No gene is listed for this step.
Step 4: Precorrin 3B <=> Precorrin 4. S-Adenosyl-L-methionine + Precorrin 3B <=> S-Adenosyl-L-homocysteine + Precorrin 4 (R05180, EC 2.1.1.131). Catalysed by precorrin-3B C17-methyltransferase / cobalt-factor III methyltransferase: cbiH-2.
Step 5: Precorrin 4 <=> Precorrin 5. S-Adenosyl-L-methionine + Precorrin 4 <=> S-Adenosyl-L-homocysteine + Precorrin 5 (R05181, EC 2.1.1.133). Catalysed by precorrin-4/cobalt-precorrin-4 C11-methyltransferase: cbiF, Pcar_0851, Pcar_1059.
Step 6: Precorrin 5 <=> Precorrin 6X. Reaction R05219. No gene is listed for this step.
Step 7: Precorrin 6X <=> Precorrin 6Y. Precorrin 6Y + NADP+ <=> Precorrin 6X + NADPH + H+ (R05150, EC 1.3.1.54). Catalysed by precorrin-6A/cobalt-precorrin-6A reductase: cbiJ.
Step 8: Precorrin 6Y <=> Precorrin 8X. 2 S-Adenosyl-L-methionine + Precorrin 6Y <=> 2 S-Adenosyl-L-homocysteine + Precorrin 8X + CO2 (R05149, EC 2.1.1.132). Catalysed by precorrin-6B C5,15-methyltransferase / cobalt-precorrin-6B C5,C15-methyltransferase: cbiET.
Step 9: Precorrin 8X <=> Hydrogenobyrinate (R05177, EC 5.4.99.61). Catalysed by precorrin-8X/cobalt-precorrin-8 methylmutase: cbiC.
Step 10: Hydrogenobyrinate <=> Hydrogenobyrinate a,c diamide. Hydrogenobyrinate + 2 L-Glutamine + 2 ATP + 2 H2O <=> Hydrogenobyrinate a,c diamide + 2 Orthophosphate + 2 L-Glutamate + 2 ADP (R05224, EC 6.3.5.9). Catalysed by cobyrinic acid a,c-diamide synthase: cbiA.
Step 11: Hydrogenobyrinate a,c diamide <=> Cob(II)yrinate a,c diamide. Reaction R05227. No gene is listed for this step.

Reaction sequence 51 (genes listed for only part of it):
Step 1: Sulfur-carrier protein <=> Adenylyl-[sulfur-carrier protein]. Sulfur-carrier protein + ATP <=> Adenylyl-[sulfur-carrier protein] + Diphosphate (R07459, EC 2.7.7.73). Catalysed by sulfur carrier protein ThiS adenylyltransferase: thiF-2 (Pcar_0611), thiF-1 (Pcar_2513).
Step 2: Adenylyl-[sulfur-carrier protein] <=> Thiocarboxy-[sulfur-carrier protein]. Reaction R07461. No gene is listed for this step.
Step 3: New starting compound: L-Tyrosine <=> Iminoglycine. L-Tyrosine + S-Adenosyl-L-methionine + Reduced acceptor <=> Iminoglycine + 4-Cresol + 5'-Deoxyadenosine + L-Methionine + Acceptor (R10246, EC 4.1.99.19). Catalysed by 2-iminoacetate synthase: thiH-1 (Pcar_0340), thiH-2 (Pcar_0608), hydG (Pcar_1631).
Step 4: 1-Deoxy-D-xylulose 5-phosphate + Iminoglycine + Thiocarboxy-[sulfur-carrier protein] <=> 2-[(2R,5Z)-2-Carboxy-4-methylthiazol-5(2H)-ylidene]ethyl phosphate. 1-Deoxy-D-xylulose 5-phosphate + Iminoglycine + Thiocarboxy-[sulfur-carrier protein] <=> 2-[(2R,5Z)-2-Carboxy-4-methylthiazol-5(2H)-ylidene]ethyl phosphate + Sulfur-carrier protein + 2 H2O (R10247, EC 2.8.1.10). Catalysed by thiazole synthase: thiG-1 (Pcar_0339), thiG-2 (Pcar_0609).
Step 5: 2-[(2R,5Z)-2-Carboxy-4-methylthiazol-5(2H)-ylidene]ethyl phosphate <=> 2-(2-Carboxy-4-methylthiazol-5-yl)ethyl phosphate. Reaction R09977. No gene is listed for this step.
Step 6: New starting compound: Aminoimidazole ribotide <=> 4-Amino-2-methyl-5-(phosphooxymethyl)pyrimidine. Aminoimidazole ribotide + S-Adenosyl-L-methionine <=> 4-Amino-2-methyl-5-(phosphooxymethyl)pyrimidine + 5'-Deoxyadenosine + L-Methionine + Formate + CO (R03472, EC 4.1.99.17). Catalysed by phosphomethylpyrimidine synthase: thiC-2 (Pcar_0337), thiC-1 (Pcar_2236).
Step 7: 4-Amino-2-methyl-5-(phosphooxymethyl)pyrimidine <=> 4-Amino-5-hydroxymethyl-2-methylpyrimidine diphosphate. ATP + 4-Amino-2-methyl-5-(phosphooxymethyl)pyrimidine <=> ADP + 4-Amino-5-hydroxymethyl-2-methylpyrimidine diphosphate (R04509, EC 2.7.4.7). Catalysed by hydroxymethylpyrimidine kinase / phosphomethylpyrimidine kinase / thiamine-phosphate diphosphorylase: thiE_thiD (Pcar_2235).

This pathway is Metabolic pathways - Syntrophotalea carbinolica.
KEGG pathway pca01100
